One subsystem of KBase model GCF_000517605.1, a genome-scale metabolic model of Rhizobium leguminosarum bv. trifolii WSM1689: 4 reactions and 3 genes.
The model file names no subsystems; reactions are grouped by the subsystem or pathway that their identifiers have in BiGG, VMH, KEGG or MetaCyc, so a group may be only a fragment of its pathway.

reaction | equation | compartment | EC | gene rule | PMID
rxn04713 | Succinyl-CoA + Naphthyl-2-methyl-succinic acid <=> Succinate + Naphthyl-2-methyl-succinyl-CoA | cytosol | 2.8.3.- | RLEG3_RS29210 and RLEG3_RS25520 | -
salicylate,NADH:oxygen oxidoreductase (1-hydroxylating,decarboxylating) | NADH + O2 + 2 H+ + 3-Methylsalicylate => H2O + NAD + CO2 + 3-Methylcatechol | cytosol | 1.14.13.1 | RLEG3_RS08965 | -
salicylate,NADH:oxygen oxidoreductase (1-hydroxylating,decarboxylating) | NADH + O2 + 2 H+ + m-Cresotic acid => H2O + NAD + CO2 + 4-Methylcatechol | cytosol | 1.14.13.1 | RLEG3_RS08965 | -
salicylate,NADH:oxygen oxidoreductase (1-hydroxylating,decarboxylating) | NADH + O2 + 2 H+ + 4-Hydroxymethylsalicylate => H2O + NAD + CO2 + 4-Hydroxymethylcatechol | cytosol | 1.14.13.1 | RLEG3_RS08965 | -

Genes: RLEG3_RS29210, RLEG3_RS25520, RLEG3_RS08965

Subsystem: Naphthalene degradation